One subsystem of Lactobacillus plantarum strain RI-012 (Tjmoutinho/Lactobacillus), a genome-scale metabolic model of Lactiplantibacillus plantarum: 6 reactions and 1 gene.
The model file names no subsystems; reactions are grouped by the subsystem or pathway that their identifiers have in BiGG, VMH, KEGG or MetaCyc, so a group may be only a fragment of its pathway.

1. hydroxycinnamoyl-CoA:anthocyanidin 3,5-diglucoside 5-O-glucoside-6'''-O-hydroxycinnamoyltransferase, EC 2.3.1.153
   4-Coumaroyl-CoA + Pelargonin ⇌ CoA + Pelargonidin 3-O-beta-D-glucoside 5-O-(6-coumaroyl-beta-D-glucoside)  (cytosol)
   Genes: 1590_._359_._peg_._1184

2. hydroxycinnamoyl-CoA:anthocyanidin 3,5-diglucoside 5-O-glucoside-6'''-O-hydroxycinnamoyltransferase, EC 2.3.1.153
   Caffeoyl-CoA + Cyanin ⇌ CoA + Cyanidin 3-glucoside 5-caffeoylglucoside  (cytosol)
   Genes: 1590_._359_._peg_._1184

3. hydroxycinnamoyl-CoA:anthocyanidin 3,5-diglucoside 5-O-glucoside-6'''-O-hydroxycinnamoyltransferase, EC 2.3.1.153
   Caffeoyl-CoA + Delphin ⇌ CoA + Delphinidin 3-glucoside 5-caffoyl-glucoside  (cytosol)
   Genes: 1590_._359_._peg_._1184

4. hydroxycinnamoyl-CoA:anthocyanidin 3,5-diglucoside 5-O-glucoside-6'''-O-hydroxycinnamoyltransferase, EC 2.3.1.153
   4-Coumaroyl-CoA + Delphin ⇌ CoA + Delphinidin 3-O-beta-D-glucoside 5-O-(6-coumaroyl-beta-D-glucoside)  (cytosol)
   Genes: 1590_._359_._peg_._1184

5. hydroxycinnamoyl-CoA:anthocyanidin 3,5-diglucoside 5-O-glucoside-6'''-O-hydroxycinnamoyltransferase, EC 2.3.1.153
   Caffeoyl-CoA + Pelargonin ⇌ CoA + Pelargonidin 3-glucoside 5-caffeoylglucoside  (cytosol)
   Genes: 1590_._359_._peg_._1184

6. hydroxycinnamoyl-CoA:anthocyanidin 3,5-diglucoside 5-O-glucoside-6'''-O-hydroxycinnamoyltransferase, EC 2.3.1.153
   4-Coumaroyl-CoA + Cyanin ⇌ CoA + Cyanidin 3-O-beta-D-glucoside 5-O-(6-coumaroyl-beta-D-glucoside)  (cytosol)
   Genes: 1590_._359_._peg_._1184

Subsystem: Anthocyanin biosynthesis